2702.518 (emmamglass/bacterialvaginosis_interactions): Glyoxylate and dicarboxylate metabolism
Organism: Gardnerella vaginalis
3 reactions and 4 genes.
The model file names no subsystems; reactions are grouped by the subsystem or pathway that their identifiers have in BiGG, VMH, KEGG or MetaCyc, so a group may be only a fragment of its pathway.
Gene identifiers with a prefix, such as gvh:HMPREF9231_0868, appear to be sequence matches in KEGG and can belong to other species.

1. 1,2-Ethanediol:Nad+ Oxidoreductase, EC 1.1.1.77
   1,2-Ethanediol + NAD ⇌ Glycolaldehyde + NADH + H+  (cytosol)
   Genes: gvh:HMPREF9231_0868

2. Phosphoglycolate Phosphatase, Glyoxysomal, EC 3.1.3.18
   2-Phosphoglycolate + H2O → Glycolate + Phosphate  (cytosol)
   Genes: gvh:HMPREF9231_0751 or cgy:CGLY_10085

3. Formyltetrahydrofolate Hydrolase, EC 3.5.1.10
   H2O + 10-Formyltetrahydrofolate ⇌ Formate + H+ + Tetrahydrofolate  (cytosol)
   Genes: hae:halTADL_3051